Eubacterium siraeum DSM 15702 (cgj-tang/MAMBO_MCMC_run): Pentose phosphate pathway
Organism: [Eubacterium] siraeum DSM 15702
9 reactions and 11 genes.
The model file names no subsystems; reactions are grouped by the subsystem or pathway that their identifiers have in BiGG, VMH, KEGG or MetaCyc, so a group may be only a fragment of its pathway.

1. alpha-D-Glucose 6-phosphate ketol-isomerase, EC 5.3.1.9
   D-Glucose 6-phosphate ⇌ beta-D-glucose 6-phosphate  (cytosol)
   Genes: 0000000.0.peg.600

2. D-ribulokinase, EC 2.7.1.47
   ATP + D-ribulose → ADP + H+ + D-ribulose 5-phosphate(2-)  (cytosol)
   Genes: 0000000.0.peg.2252

3. ribulose 5-phosphate 3-epimerase, EC 5.1.3.1
   D-ribulose 5-phosphate(2-) ⇌ D-xylulose 5-phosphate(2-)  (cytosol)
   Genes: 0000000.0.peg.1613

4. transketolase, EC 2.2.1.1
   alpha-D-Ribose 5-phosphate + D-xylulose 5-phosphate(2-) ⇌ Glyceraldehyde 3-phosphate + Sedoheptulose 7-phosphate  (cytosol)
   Genes: 428128.7.peg.723 and 428128.7.peg.724

5. transaldolase, EC 2.2.1.2
   Glyceraldehyde 3-phosphate + Sedoheptulose 7-phosphate ⇌ D-Erythrose 4-phosphate + D-Fructose 6-phosphate  (cytosol)
   Genes: 428128.7.peg.465

6. Sedoheptulose 1,7-bisphosphate D-glyceraldehyde-3-phosphate-lyase, EC 4.1.2.13
   Sedoheptulose 1,7-bisphosphate ⇌ Dihydroxyacetone phosphate + D-Erythrose 4-phosphate  (cytosol)
   Genes: 0000000.0.peg.982

7. transketolase, EC 2.2.1.1
   D-Erythrose 4-phosphate + D-xylulose 5-phosphate(2-) ⇌ D-Fructose 6-phosphate + Glyceraldehyde 3-phosphate  (cytosol)
   Genes: 428128.7.peg.723 and 428128.7.peg.724

8. ATPSedoheptulose 7-phosphate 1-phosphotransferase, EC 2.7.1.11
   ATP + Sedoheptulose 7-phosphate → ADP + H+ + Sedoheptulose 1,7-bisphosphate  (cytosol)
   Genes: 0000000.0.peg.1438 or 0000000.0.peg.1578 or 0000000.0.peg.461

9. ribose-5-phosphate isomerase, EC 5.3.1.6
   alpha-D-Ribose 5-phosphate ⇌ D-ribulose 5-phosphate(2-)  (cytosol)
   Genes: 428128.7.peg.1027

Genes: 0000000.0.peg.982, 0000000.0.peg.600, 0000000.0.peg.1438, 0000000.0.peg.1578, 0000000.0.peg.461, 0000000.0.peg.2252, 0000000.0.peg.1613, 428128.7.peg.1027, 428128.7.peg.465, 428128.7.peg.723, 428128.7.peg.724